# Mismatch repair - Lysobacter sp. CW239
KEGG pathway lyw03430
Organism: Lysobacter sp. CW239 (Prokaryotes > Bacteria > other Gammaproteobacteria > Lysobacter)
Derived from the reference map by orthology, which does not show that the pathway is active here.
Only part of this genome's gene assignments is listed here.
Class: Genetic Information Processing > Replication and repair

[Genes]
  sbcB (H2514_07515): exodeoxyribonuclease I [K01141; EC 3.1.11.1]
  ligA (H2514_07715): DNA ligase (NAD+) [K01972; EC 6.5.1.2]
  dnaE (H2514_04410): DNA polymerase III subunit alpha [K02337; EC 2.7.7.7]
  dnaN (H2514_00010): DNA polymerase III subunit beta [K02338; EC 2.7.7.7]
  dnaQ (H2514_03975): DNA polymerase III subunit epsilon [K02342; EC 2.7.7.7]
  dnaX (H2514_04020): DNA polymerase III subunit gamma/tau [K02343; EC 2.7.7.7]
  ssb (H2514_09515): single-strand DNA-binding protein [K03111]
  mutS (H2514_05015): DNA mismatch repair protein MutS [K03555]
  mutL (H2514_05395): DNA mismatch repair protein MutL [K03572]
  uvrD (H2514_12700): ATP-dependent DNA helicase UvrD/PcrA/SRS2 [K03657; EC 5.6.2.4]
  recJ (H2514_07335): single-stranded-DNA-specific exonuclease [K07462; EC 3.1.-.-]
